Pathway: alpha-Linolenic acid metabolism - Legionella pneumophila Lens (serogroup 1)
KEGG pathway lpf00592
Organism: Legionella pneumophila Lens (serogroup 1) (Prokaryotes > Bacteria > other Gammaproteobacteria > Legionella)
Projected from a reference pathway through KEGG orthologs, so not all of it need apply to this organism.
Class: Metabolism > Lipid metabolism

Reactions
* 3-Oxo-OPC8-CoA => OPC6-CoA. OPC6-CoA + Acetyl-CoA <=> CoA + 3-Oxo-OPC8-CoA (R07891, EC 2.3.1.16). Catalysed by acetyl-CoA acyltransferase: fadA (lpl1306).
* 3-Oxo-OPC6-CoA => OPC4-CoA. OPC4-CoA + Acetyl-CoA <=> CoA + 3-Oxo-OPC6-CoA (R07895, EC 2.3.1.16). Catalysed by acetyl-CoA acyltransferase: fadA.
* 3-Oxo-OPC4-CoA => (+)-7-Isojasmonic acid CoA. (+)-7-Isojasmonic acid CoA + Acetyl-CoA <=> CoA + 3-Oxo-OPC4-CoA (R07899, EC 2.3.1.16). Catalysed by acetyl-CoA acyltransferase: fadA.
